SRR9222296.asm1 (Gibbons-Lab/2021_microbiome_course_data): Glycerophospholipid metabolism
Organism: an organism or community that the file does not name
107 reactions and 21 genes.
The model file names no subsystems; reactions are grouped by the subsystem or pathway that their identifiers have in BiGG, VMH, KEGG or MetaCyc, so a group may be only a fragment of its pathway.

1. Acyl-(acyl carrier protein):phosphate acyltransferase (C12:0)
   Dodecanoyl-ACP (n-C12:0ACP) + H+ + Phosphate -> Acyl carrier protein + Dodecanoly-phosphate (n-C12:0)  (cytosol)
   Genes: k79_101_15 or (k79_101_15 and k79_73_119)

2. Acyl-phosphate:glycerol-3-phosphate acyltransferase (C12:0)
   Dodecanoly-phosphate (n-C12:0) + Glycerol 3-phosphate -> 1-dodecanoyl-sn-glycerol 3-phosphate + H+ + Phosphate  (cytosol)
   Genes: k79_108_65

3. 1-tetradecanoyl-sn-glycerol 3-phosphate O-acyltransferase (n-C12:0), EC 2.3.1.51
   1-dodecanoyl-sn-glycerol 3-phosphate + Dodecanoyl-ACP (n-C12:0ACP) -> Acyl carrier protein + 1,2-didodecanoyl-sn-glycerol 3-phosphate  (cytosol)
   Genes: k79_82_52

4. CDP-diacylglycerol synthetase (n-C12:0), EC 2.7.7.41
   CTP + H+ + 1,2-didodecanoyl-sn-glycerol 3-phosphate -> CDP-1,2-didodecanoylglycerol + Diphosphate  (cytosol)
   Genes: k79_31_20

5. Phosphatidylglycerol synthase (n-C12:0), EC 2.7.8.5
   CDP-1,2-didodecanoylglycerol + Glycerol 3-phosphate -> CMP + H+ + Phosphatidylglycerophosphate (didodecanoyl, n-C12:0)  (cytosol)
   Genes: k79_108_84

6. Phosphatidylglycerol phosphate phosphatase (n-C14:0), EC 3.1.3.27
   H2O + Phosphatidylglycerophosphate (didodecanoyl, n-C12:0) -> Phosphatidylglycerol (didodecanoyl, n-C12:0) + Phosphate  (cytosol)
   Genes: k79_96_1

7. Phosphatidylserine syntase (n-C12:0), EC 2.7.8.8
   CDP-1,2-didodecanoylglycerol + L-Serine -> CMP + H+ + Phosphatidylserine (didodecanoyl, n-C12:0)  (cytosol)

8. Phosphatidylserine decarboxylase (n-C12:0), EC 4.1.1.65
   H+ + Phosphatidylserine (didodecanoyl, n-C12:0) -> CO2 + Phosphatidylethanolamine (didodecanoyl, n-C12:0)  (cytosol)

9. Phosphatidate phosphatase (n-C12:0)
   H2O + 1,2-didodecanoyl-sn-glycerol 3-phosphate -> 1,2-Diacyl-sn-glycerol (didodecanoyl, n-C12:0) + Phosphate  (cytosol)
   Genes: k79_96_1

10. Diacylglycerol kinase (n-C12:0)
   1,2-Diacyl-sn-glycerol (didodecanoyl, n-C12:0) + ATP -> ADP + H+ + 1,2-didodecanoyl-sn-glycerol 3-phosphate  (cytosol)
   Genes: k79_108_58

11. Acyl-(acyl carrier protein):phosphate acyltransferase (C14:1)
   H+ + Phosphate + Cis-tetradec-7-enoyl-[acyl-carrier protein] (n-C14:1) -> Acyl carrier protein + Tetradecanoyl-phosphate (n-C14:1)  (cytosol)
   Genes: k79_101_15 or (k79_101_15 and k79_73_119)

12. Acyl-phosphate:glycerol-3-phosphate acyltransferase (C14:1)
   Glycerol 3-phosphate + Tetradecanoyl-phosphate (n-C14:1) -> 1-tetradec-7-enoyl-sn-glycerol 3-phosphate + H+ + Phosphate  (cytosol)
   Genes: k79_108_65

13. 1-tetradec-7-enoyl-sn-glycerol 3-phosphate O-acyltransferase (n-C14:1), EC 2.3.1.51
   1-tetradec-7-enoyl-sn-glycerol 3-phosphate + Cis-tetradec-7-enoyl-[acyl-carrier protein] (n-C14:1) -> Acyl carrier protein + 1,2-ditetradec-7-enoyl-sn-glycerol 3-phosphate  (cytosol)
   Genes: k79_82_52

14. CDP-diacylglycerol synthetase (n-C14:1), EC 2.7.7.41
   CTP + H+ + 1,2-ditetradec-7-enoyl-sn-glycerol 3-phosphate -> CDP-1,2-ditetradec-7-enoylglycerol + Diphosphate  (cytosol)
   Genes: k79_31_20

15. Phosphatidylglycerol synthase (n-C14:1)
   CDP-1,2-ditetradec-7-enoylglycerol + Glycerol 3-phosphate -> CMP + H+ + Phosphatidylglycerophosphate (ditetradec-7-enoyl, n-C14:1)  (cytosol)
   Genes: k79_108_84

16. Phosphatidylglycerol phosphate phosphatase (n-C14:1)
   H2O + Phosphatidylglycerophosphate (ditetradec-7-enoyl, n-C14:1) -> Phosphatidylglycerol (ditetradec-7-enoyl, n-C14:1) + Phosphate  (cytosol)
   Genes: k79_96_1

17. Phosphatidylserine syntase (n-C14:1)
   CDP-1,2-ditetradec-7-enoylglycerol + L-Serine -> CMP + H+ + Phosphatidylserine (ditetradec-7-enoyl, n-C14:1)  (cytosol)

18. Phosphatidylserine decarboxylase (n-C14:1)
   H+ + Phosphatidylserine (ditetradec-7-enoyl, n-C14:1) -> CO2 + Phosphatidylethanolamine (ditetradec-7-enoyl, n-C14:1)  (cytosol)

19. Phosphatidate phosphatase (n-C14:1)
   H2O + 1,2-ditetradec-7-enoyl-sn-glycerol 3-phosphate -> 1,2-Diacyl-sn-glycerol (ditetradec-7-enoyl, n-C14:1) + Phosphate  (cytosol)
   Genes: k79_96_1

20. Diacylglycerol kinase (n-C14:1)
   1,2-Diacyl-sn-glycerol (ditetradec-7-enoyl, n-C14:1) + ATP -> ADP + H+ + 1,2-ditetradec-7-enoyl-sn-glycerol 3-phosphate  (cytosol)
   Genes: k79_108_58

21. Acyl-(acyl carrier protein):phosphate acyltransferase (C16:1)
   H+ + Cis-hexadec-9-enoyl-[acyl-carrier protein] (n-C16:1) + Phosphate -> Acyl carrier protein + Hexadecanoyl-phosphate (n-C16:1)  (cytosol)
   Genes: k79_101_15 or (k79_101_15 and k79_73_119)

22. Acyl-phosphate:glycerol-3-phosphate acyltransferase (C16:1)
   Glycerol 3-phosphate + Hexadecanoyl-phosphate (n-C16:1) -> 1-hexadec-9-enoyl-sn-glycerol 3-phosphate + H+ + Phosphate  (cytosol)
   Genes: k79_108_65

23. 1-hexadec-7-enoyl-sn-glycerol 3-phosphate O-acyltransferase (n-C16:1), EC 2.3.1.51
   1-hexadec-9-enoyl-sn-glycerol 3-phosphate + Cis-hexadec-9-enoyl-[acyl-carrier protein] (n-C16:1) -> Acyl carrier protein + 1,2-dihexadec-9-enoyl-sn-glycerol 3-phosphate  (cytosol)
   Genes: k79_82_52

24. CDP-diacylglycerol synthetase (n-C16:1), EC 2.7.7.41
   CTP + H+ + 1,2-dihexadec-9-enoyl-sn-glycerol 3-phosphate -> CDP-1,2-dihexadec-9-enoylglycerol + Diphosphate  (cytosol)
   Genes: k79_31_20

25. Phosphatidylglycerol synthase (n-C16:1), EC 2.7.8.5
   CDP-1,2-dihexadec-9-enoylglycerol + Glycerol 3-phosphate -> CMP + H+ + Phosphatidylglycerophosphate (dihexadec-9-enoyl, n-C16:1)  (cytosol)
   Genes: k79_108_84

26. Phosphatidylglycerol phosphate phosphatase (n-C16:1), EC 3.1.3.27
   H2O + Phosphatidylglycerophosphate (dihexadec-9-enoyl, n-C16:1) -> Phosphatidylglycerol (dihexadec-9-enoyl, n-C16:1) + Phosphate  (cytosol)
   Genes: k79_96_1

27. Phosphatidylserine syntase (n-C16:1), EC 2.7.8.8
   CDP-1,2-dihexadec-9-enoylglycerol + L-Serine -> CMP + H+ + Phosphatidylserine (dihexadec-9-enoyl, n-C16:1)  (cytosol)

28. Phosphatidylserine decarboxylase (n-C16:1), EC 4.1.1.65
   H+ + Phosphatidylserine (dihexadec-9-enoyl, n-C16:1) -> CO2 + Phosphatidylethanolamine (dihexadec-9enoyl, n-C16:1)  (cytosol)

29. Phosphatidate phosphatase (n-C16:1)
   H2O + 1,2-dihexadec-9-enoyl-sn-glycerol 3-phosphate -> 1,2-Diacyl-sn-glycerol (dihexadec-9-enoyl, n-C16:1) + Phosphate  (cytosol)
   Genes: k79_96_1

30. Diacylglycerol kinase (n-C16:1)
   1,2-Diacyl-sn-glycerol (dihexadec-9-enoyl, n-C16:1) + ATP -> ADP + H+ + 1,2-dihexadec-9-enoyl-sn-glycerol 3-phosphate  (cytosol)
   Genes: k79_108_58

31. Aldose reductase (acetol)
   Acetol cytosol + H+ + Nicotinamide adenine dinucleotide - reduced -> (R)-Propane-1,2-diol + Nicotinamide adenine dinucleotide  (cytosol)
   Genes: k79_69_9

32. Glycerol 3 phosphate dehydrogenase  NAD, EC 1.1.1.8, 1.1.1.94
   Dihydroxyacetone phosphate + H+ + Nicotinamide adenine dinucleotide - reduced <-> Glycerol 3-phosphate + Nicotinamide adenine dinucleotide  (cytosol)
   Genes: k79_56_44 or k79_82_27

33. Glycerol-3-phosphate acyltransferase (C12:0), EC 2.3.1.15
   Dodecanoyl-ACP (n-C12:0ACP) + Glycerol 3-phosphate -> 1-dodecanoyl-sn-glycerol 3-phosphate + Acyl carrier protein  (cytosol)
   Genes: k79_101_15 or k79_73_119

34. Glycerol-3-phosphate acyltransferase (C14:1), EC 2.3.1.15
   Glycerol 3-phosphate + Cis-tetradec-7-enoyl-[acyl-carrier protein] (n-C14:1) -> 1-tetradec-7-enoyl-sn-glycerol 3-phosphate + Acyl carrier protein  (cytosol)
   Genes: k79_73_119

35. Glycerol-3-phosphate acyltransferase (C16:1), EC 2.3.1.15
   Glycerol 3-phosphate + Cis-hexadec-9-enoyl-[acyl-carrier protein] (n-C16:1) -> 1-hexadec-9-enoyl-sn-glycerol 3-phosphate + Acyl carrier protein  (cytosol)
   Genes: k79_101_15 or k79_73_119

36. Phosphatidylglycerol synthase (n-C14:0)
   CDP-1,2-ditetradecanoylglycerol + Glycerol 3-phosphate -> CMP + H+ + Phosphatidylglycerophosphate (ditetradecanoyl, n-C14:0)  (cytosol)
   Genes: k79_108_84

37. Phosphatidylglycerol phosphate phosphatase (n-C14:0)
   H2O + Phosphatidylglycerophosphate (ditetradecanoyl, n-C14:0) -> Phosphatidylglycerol (ditetradecanoyl, n-C14:0) + Phosphate  (cytosol)
   Genes: k79_96_1

38. Phosphatidylglycerol synthase (n-C16:0), EC 2.7.8.5
   CDP-1,2-dihexadecanoylglycerol + Glycerol 3-phosphate -> CMP + H+ + Phosphatidylglycerophosphate (dihexadecanoyl, n-C16:0)  (cytosol)
   Genes: k79_108_84

39. Phosphatidylglycerol phosphate phosphatase (n-C16:0), EC 3.1.3.27
   H2O + Phosphatidylglycerophosphate (dihexadecanoyl, n-C16:0) -> Phosphatidylglycerol (dihexadecanoyl, n-C16:0) + Phosphate  (cytosol)
   Genes: k79_96_1

40. Cardiolipin synthase (n-C16:0)
   2 Phosphatidylglycerol (dihexadecanoyl, n-C16:0) <-> Cardiolipin (tetrahexadecanoyl, n-C16:0) + Glycerol  (cytosol)
   Genes: k79_123_52 or k79_98_28

41. Phosphatidylglycerol synthase (n-C18:0), EC 2.7.8.5
   CDP-1,2-dioctadecanoylglycerol + Glycerol 3-phosphate -> CMP + H+ + Phosphatidylglycerophosphate (dioctadecanoyl, n-C18:0)  (cytosol)
   Genes: k79_108_84

42. Phosphatidylglycerol phosphate phosphatase (n-C18:0), EC 3.1.3.27
   H2O + Phosphatidylglycerophosphate (dioctadecanoyl, n-C18:0) -> Phosphatidylglycerol (dioctadecanoyl, n-C18:0) + Phosphate  (cytosol)
   Genes: k79_96_1

43. Phosphatidylglycerol synthase (n-C18:1), EC 2.7.8.5
   CDP-1,2-dioctadec-11-enoylglycerol + Glycerol 3-phosphate -> CMP + H+ + Phosphatidylglycerophosphate (dioctadec-11-enoyl, n-C18:1)  (cytosol)
   Genes: k79_108_84

44. Phosphatidylglycerol phosphate phosphatase (n-C18:1), EC 3.1.3.27
   H2O + Phosphatidylglycerophosphate (dioctadec-11-enoyl, n-C18:1) -> Phosphatidylglycerol (dioctadec-11-enoyl, n-C18:1) + Phosphate  (cytosol)
   Genes: k79_96_1

45. Glycerophosphodiester phosphodiesterase (Glycerophosphocholine), EC 3.1.4.2, 3.1.4.46
   Sn-Glycero-3-phosphocholine + H2O -> Choline + Glycerol 3-phosphate + H+  (cytosol)
   Genes: k79_115_57 or k79_2_16

46. Glycerophosphodiester phosphodiesterase (Glycerophosphocholine), EC 3.1.4.2, 3.1.4.46
   Sn-Glycero-3-phosphocholine + H2O -> Choline + Glycerol 3-phosphate + H+  (periplasm)
   Genes: k79_2_16

47. Glycerophosphodiester phosphodiesterase (Glycerophosphoserine), EC 3.1.4.46
   Glycerophosphoserine + H2O -> Glycerol 3-phosphate + H+ + L-Serine  (cytosol)
   Genes: k79_115_57 or k79_2_16

48. Glycerophosphodiester phosphodiesterase (Glycerophosphoserine), EC 3.1.4.46
   Glycerophosphoserine + H2O -> Glycerol 3-phosphate + H+ + L-Serine  (periplasm)
   Genes: k79_2_16

49. Glycerophosphodiester phosphodiesterase (Glycerophosphoglycerol), EC 3.1.4.46
   Glycerophosphoglycerol + H2O -> Glycerol 3-phosphate + Glycerol + H+  (cytosol)
   Genes: k79_115_57 or k79_2_16

50. Glycerophosphodiester phosphodiesterase (Glycerophosphoinositol), EC 3.1.4.44
   Sn-Glycero-3-phospho-1-inositol + H2O -> Glycerol 3-phosphate + H+ + Myo-Inositol  (cytosol)
   Genes: k79_105_21 or k79_115_57 or k79_2_16

51. Glycerophosphodiester phosphodiesterase (Glycerophosphoinositol), EC 3.1.4.44
   Sn-Glycero-3-phospho-1-inositol + H2O -> Glycerol 3-phosphate + H+ + Myo-Inositol  (periplasm)
   Genes: k79_2_16

52. Lysophospholipase L2 (2-acylglycerophosphotidate, n-C14:1), EC 3.1.1.5
   2-tetradec-7-enoyl-sn-glycerol 3-phosphate + H2O -> Glycerol 3-phosphate + 2 H+ + Tetradecenoate (n-C14:1)  (cytosol)

53. Lysophospholipase L2 (2-acylglycerophosphotidate, n-C16:1)
   2-hexadec-9-enoyl-sn-glycerol 3-phosphate + H2O -> Glycerol 3-phosphate + 2 H+ + Hexadecenoate (n-C16:1)  (cytosol)

54. Lysophospholipase L2 (2-acylglycerophosphoethanolamine, n-C14:1)
   2-Acyl-sn-glycero-3-phosphoethanolamine (n-C14:1) + H2O -> Sn-Glycero-3-phosphoethanolamine + H+ + Tetradecenoate (n-C14:1)  (cytosol)

55. Glycerophosphodiester phosphodiesterase (Glycerophosphoethanolamine), EC 3.1.4.2, 3.1.4.46
   Sn-Glycero-3-phosphoethanolamine + H2O -> Ethanolamine + Glycerol 3-phosphate + H+  (cytosol)
   Genes: k79_115_57 or k79_2_16

56. Lysophospholipase L2 (2-acylglycerophosphoethanolamine, n-C16:1)
   2-Acyl-sn-glycero-3-phosphoethanolamine (n-C16:1) + H2O -> Sn-Glycero-3-phosphoethanolamine + H+ + Hexadecenoate (n-C16:1)  (cytosol)

57. Phosphatidylglycerol phosphate phosphatase (periplasm, n-C14:0), EC 3.1.3.27
   H2O + Phosphatidylglycerophosphate (didodecanoyl, n-C12:0) -> Phosphatidylglycerol (didodecanoyl, n-C12:0) + Phosphate  (periplasm)
   Genes: k79_96_1

58. Cardiolipin synthase (periplasmic, n-C12:0)
   2 Phosphatidylglycerol (didodecanoyl, n-C12:0) <-> Cardiolipin (tetradodecanoyl, n-C12:0) + Glycerol  (periplasm)
   Genes: k79_123_52 or k79_60_14 or k79_89_41 or k79_98_28

59. Cardiolipin hydrolase (periplasm, n-C12:0)
   Cardiolipin (tetradodecanoyl, n-C12:0) + H2O -> H+ + 1,2-didodecanoyl-sn-glycerol 3-phosphate + Phosphatidylglycerol (didodecanoyl, n-C12:0)  (periplasm)

60. Phosphatidate phosphatase (periplasmic, n-C12:0)
   H2O + 1,2-didodecanoyl-sn-glycerol 3-phosphate -> 1,2-Diacyl-sn-glycerol (didodecanoyl, n-C12:0) + Phosphate  (periplasm)
   Genes: k79_96_1

61. Phospholipase A2 (phosphatidylglycerol, n-C12:0) (periplasm)
   H2O + Phosphatidylglycerol (didodecanoyl, n-C12:0) -> 1-Acyl-sn-glycero-3-phosphoglycerol (n-C12:0) + Dodecanoate (n-C12:0) + H+  (periplasm)

62. Lysophospholipase L1 (2-acylglycerophosphoglycerol, n-C12:0) (periplasm)
   1-Acyl-sn-glycero-3-phosphoglycerol (n-C12:0) + H2O -> Dodecanoate (n-C12:0) + Glycerophosphoglycerol + H+  (periplasm)

63. Glycerophosphodiester phosphodiesterase (Glycerophosphoglycerol), EC 3.1.4.46
   Glycerophosphoglycerol + H2O -> Glycerol 3-phosphate + Glycerol + H+  (periplasm)
   Genes: k79_2_16

64. Cardiolipin synthase (periplasmic, n-C14:0)
   2 Phosphatidylglycerol (ditetradecanoyl, n-C14:0) <-> Cardiolipin (tetratetradecanoyl, n-C14:0) + Glycerol  (periplasm)
   Genes: k79_123_52 or k79_60_14 or k79_89_41 or k79_98_28

65. Cardiolipin hydrolase (periplasm, n-C14:0)
   Cardiolipin (tetratetradecanoyl, n-C14:0) + H2O -> H+ + 1,2-ditetradecanoyl-sn-glycerol 3-phosphate + Phosphatidylglycerol (ditetradecanoyl, n-C14:0)  (periplasm)

66. Phosphatidate phosphatase (periplasmic, n-C14:0)
   H2O + 1,2-ditetradecanoyl-sn-glycerol 3-phosphate -> 1,2-Diacyl-sn-glycerol (ditetradecanoyl, n-C14:0) + Phosphate  (periplasm)
   Genes: k79_96_1

67. Cardiolipin synthase (periplasmic, n-C14:1)
   2 Phosphatidylglycerol (ditetradec-7-enoyl, n-C14:1) <-> Cardiolipin (tetratetradec-7-enoyl, n-C14:1) + Glycerol  (periplasm)
   Genes: k79_123_52 or k79_60_14 or k79_89_41 or k79_98_28

68. Cardiolipin hydrolase (periplasm, n-C14:1)
   Cardiolipin (tetratetradec-7-enoyl, n-C14:1) + H2O -> H+ + 1,2-ditetradec-7-enoyl-sn-glycerol 3-phosphate + Phosphatidylglycerol (ditetradec-7-enoyl, n-C14:1)  (periplasm)

69. Phosphatidate phosphatase (periplasmic, n-C14:1)
   H2O + 1,2-ditetradec-7-enoyl-sn-glycerol 3-phosphate -> 1,2-Diacyl-sn-glycerol (ditetradec-7-enoyl, n-C14:1) + Phosphate  (periplasm)
   Genes: k79_96_1

70. Phospholipase A1 (phosphatidate, n-C14:1) (periplasm), EC 3.1.1.32
   H2O + 1,2-ditetradec-7-enoyl-sn-glycerol 3-phosphate -> 2-tetradec-7-enoyl-sn-glycerol 3-phosphate + Tetradecenoate (n-C14:1)  (periplasm)

71. Cardiolipin synthase (periplasmic, n-C16:0)
   2 Phosphatidylglycerol (dihexadecanoyl, n-C16:0) <-> Cardiolipin (tetrahexadecanoyl, n-C16:0) + Glycerol  (periplasm)
   Genes: k79_123_52 or k79_60_14 or k79_89_41 or k79_98_28

72. Cardiolipin hydrolase (periplasm, n-C16:0)
   Cardiolipin (tetrahexadecanoyl, n-C16:0) + H2O -> H+ + 1,2-dihexadecanoyl-sn-glycerol 3-phosphate + Phosphatidylglycerol (dihexadecanoyl, n-C16:0)  (periplasm)

73. Phosphatidate phosphatase (periplasmic, n-C16:0), EC 3.1.3.4
   H2O + 1,2-dihexadecanoyl-sn-glycerol 3-phosphate -> 1,2-Diacyl-sn-glycerol (dihexadecanoyl, n-C16:0) + Phosphate  (periplasm)
   Genes: k79_96_1

74. Cardiolipin synthase (periplasmic, n-C16:1)
   2 Phosphatidylglycerol (dihexadec-9-enoyl, n-C16:1) <-> Cardiolipin (tetrahexadec-9-enoyl, n-C16:1) + Glycerol  (periplasm)
   Genes: k79_123_52 or k79_60_14 or k79_89_41 or k79_98_28

75. Cardiolipin hydrolase (periplasm, n-C16:1)
   Cardiolipin (tetrahexadec-9-enoyl, n-C16:1) + H2O -> H+ + 1,2-dihexadec-9-enoyl-sn-glycerol 3-phosphate + Phosphatidylglycerol (dihexadec-9-enoyl, n-C16:1)  (periplasm)

76. Phosphatidate phosphatase (periplasmic, n-C16:1)
   H2O + 1,2-dihexadec-9-enoyl-sn-glycerol 3-phosphate -> 1,2-Diacyl-sn-glycerol (dihexadec-9-enoyl, n-C16:1) + Phosphate  (periplasm)
   Genes: k79_96_1

77. Phospholipase A1 (phosphatidate, n-C16:1) (periplasm)
   H2O + 1,2-dihexadec-9-enoyl-sn-glycerol 3-phosphate -> 2-hexadec-9-enoyl-sn-glycerol 3-phosphate + Hexadecenoate (n-C16:1)  (periplasm)

78. Cardiolipin synthase (periplasmic, n-C18:0)
   2 Phosphatidylglycerol (dioctadecanoyl, n-C18:0) <-> Cardiolipin (tetraoctadecanoyl, n-C18:0) + Glycerol  (periplasm)
   Genes: k79_123_52 or k79_60_14 or k79_89_41 or k79_98_28

79. Cardiolipin hydrolase (periplasm, n-C18:0)
   Cardiolipin (tetraoctadecanoyl, n-C18:0) + H2O -> H+ + 1,2-dioctadecanoyl-sn-glycerol 3-phosphate + Phosphatidylglycerol (dioctadecanoyl, n-C18:0)  (periplasm)

80. Phosphatidate phosphatase (periplasmic, n-C18:0)
   H2O + 1,2-dioctadecanoyl-sn-glycerol 3-phosphate -> 1,2-Diacyl-sn-glycerol (dioctadecanoyl, n-C18:0) + Phosphate  (periplasm)
   Genes: k79_96_1

81. Cardiolipin synthase (periplasmic, n-C18:1)
   2 Phosphatidylglycerol (dioctadec-11-enoyl, n-C18:1) <-> Cardiolipin (tetraoctadec-11-enoyl, n-C18:1) + Glycerol  (periplasm)
   Genes: k79_123_52 or k79_60_14 or k79_89_41 or k79_98_28

82. Cardiolipin hydrolase (periplasm, n-C18:1)
   Cardiolipin (tetraoctadec-11-enoyl, n-C18:1) + H2O -> H+ + 1,2-dioctadec-11-enoyl-sn-glycerol 3-phosphate + Phosphatidylglycerol (dioctadec-11-enoyl, n-C18:1)  (periplasm)

83. Phosphatidate phosphatase (periplasmic, n-C18:1)
   H2O + 1,2-dioctadec-11-enoyl-sn-glycerol 3-phosphate -> 1,2-Diacyl-sn-glycerol (dioctadec-11-enoyl, n-C18:1) + Phosphate  (periplasm)
   Genes: k79_96_1

84. Phosphatidylglycerol phosphate phosphatase (periplasm, n-C14:0)
   H2O + Phosphatidylglycerophosphate (ditetradecanoyl, n-C14:0) -> Phosphatidylglycerol (ditetradecanoyl, n-C14:0) + Phosphate  (periplasm)
   Genes: k79_96_1

85. Phosphatidylglycerol phosphate phosphatase (periplasm, n-C14:1)
   H2O + Phosphatidylglycerophosphate (ditetradec-7-enoyl, n-C14:1) -> Phosphatidylglycerol (ditetradec-7-enoyl, n-C14:1) + Phosphate  (periplasm)
   Genes: k79_96_1

86. Phosphatidylglycerol phosphate phosphatase (periplasm, n-C16:0), EC 3.1.3.27
   H2O + Phosphatidylglycerophosphate (dihexadecanoyl, n-C16:0) -> Phosphatidylglycerol (dihexadecanoyl, n-C16:0) + Phosphate  (periplasm)
   Genes: k79_96_1

87. Phosphatidylglycerol phosphate phosphatase (periplasm, n-C16:1), EC 3.1.3.27
   H2O + Phosphatidylglycerophosphate (dihexadec-9-enoyl, n-C16:1) -> Phosphatidylglycerol (dihexadec-9-enoyl, n-C16:1) + Phosphate  (periplasm)
   Genes: k79_96_1

88. Phosphatidylglycerol phosphate phosphatase (periplasm, n-C18:0), EC 3.1.3.27
   H2O + Phosphatidylglycerophosphate (dioctadecanoyl, n-C18:0) -> Phosphatidylglycerol (dioctadecanoyl, n-C18:0) + Phosphate  (periplasm)
   Genes: k79_96_1

89. Phosphatidylglycerol phosphate phosphatase (periplasm, n-C18:1), EC 3.1.3.27
   H2O + Phosphatidylglycerophosphate (dioctadec-11-enoyl, n-C18:1) -> Phosphatidylglycerol (dioctadec-11-enoyl, n-C18:1) + Phosphate  (periplasm)
   Genes: k79_96_1

90. Phospholipase A1 (phosphatidylethanolamine, n-C14:1) (periplasm)
   H2O + Phosphatidylethanolamine (ditetradec-7-enoyl, n-C14:1) -> 2-Acyl-sn-glycero-3-phosphoethanolamine (n-C14:1) + H+ + Tetradecenoate (n-C14:1)  (periplasm)

91. Phospholipase A1 (phosphatidylethanolamine, n-C16:1) (periplasm)
   H2O + Phosphatidylethanolamine (dihexadec-9enoyl, n-C16:1) -> 2-Acyl-sn-glycero-3-phosphoethanolamine (n-C16:1) + H+ + Hexadecenoate (n-C16:1)  (periplasm)

92. Phospholipase A2 (phosphatidylethanolamine, n-C12:0) (periplasm)
   H2O + Phosphatidylethanolamine (didodecanoyl, n-C12:0) -> 1-Acyl-sn-glycero-3-phosphoethanolamine (n-C12:0) + Dodecanoate (n-C12:0) + H+  (periplasm)

93. Lysophospholipase L1 (2-acylglycerophosphoethanolamine, n-C12:0) (periplasm)
   1-Acyl-sn-glycero-3-phosphoethanolamine (n-C12:0) + H2O -> Dodecanoate (n-C12:0) + Sn-Glycero-3-phosphoethanolamine + H+  (periplasm)

94. Glycerophosphodiester phosphodiesterase (Glycerophosphoethanolamine), EC 3.1.4.2, 3.1.4.46
   Sn-Glycero-3-phosphoethanolamine + H2O -> Ethanolamine + Glycerol 3-phosphate + H+  (periplasm)
   Genes: k79_2_16

95. Sulfite reductase
   5 H+ + 3 Nicotinamide adenine dinucleotide - reduced + Sulfite -> 3 H2O + Hydrogen sulfide + 3 Nicotinamide adenine dinucleotide  (cytosol)
   Genes: k79_93_87 and k79_93_88 and k79_93_89

96. Diacylglycerol kinase (n-C14:0)
   1,2-Diacyl-sn-glycerol (ditetradecanoyl, n-C14:0) + ATP -> ADP + H+ + 1,2-ditetradecanoyl-sn-glycerol 3-phosphate  (cytosol)
   Genes: k79_108_58

97. CDP-diacylglycerol synthetase (n-C14:0), EC 2.7.7.41
   CTP + H+ + 1,2-ditetradecanoyl-sn-glycerol 3-phosphate -> CDP-1,2-ditetradecanoylglycerol + Diphosphate  (cytosol)
   Genes: k79_31_20

98. Phosphatidate phosphatase (n-C14:0)
   H2O + 1,2-ditetradecanoyl-sn-glycerol 3-phosphate -> 1,2-Diacyl-sn-glycerol (ditetradecanoyl, n-C14:0) + Phosphate  (cytosol)
   Genes: k79_96_1

99. Diacylglycerol kinase (n-C16:0), EC 2.7.1.107
   1,2-Diacyl-sn-glycerol (dihexadecanoyl, n-C16:0) + ATP -> ADP + H+ + 1,2-dihexadecanoyl-sn-glycerol 3-phosphate  (cytosol)
   Genes: k79_108_58

100. CDP-diacylglycerol synthetase (n-C16:0), EC 2.7.7.41
   CTP + H+ + 1,2-dihexadecanoyl-sn-glycerol 3-phosphate -> CDP-1,2-dihexadecanoylglycerol + Diphosphate  (cytosol)
   Genes: k79_31_20

101. Phosphatidate phosphatase (n-C16:0), EC 3.1.3.4
   H2O + 1,2-dihexadecanoyl-sn-glycerol 3-phosphate -> 1,2-Diacyl-sn-glycerol (dihexadecanoyl, n-C16:0) + Phosphate  (cytosol)
   Genes: k79_96_1

102. Diacylglycerol kinase (n-C18:0)
   1,2-Diacyl-sn-glycerol (dioctadecanoyl, n-C18:0) + ATP -> ADP + H+ + 1,2-dioctadecanoyl-sn-glycerol 3-phosphate  (cytosol)
   Genes: k79_108_58

103. CDP-diacylglycerol synthetase (n-C18:0), EC 2.7.7.41
   CTP + H+ + 1,2-dioctadecanoyl-sn-glycerol 3-phosphate -> CDP-1,2-dioctadecanoylglycerol + Diphosphate  (cytosol)
   Genes: k79_31_20

104. Phosphatidate phosphatase (n-C18:0)
   H2O + 1,2-dioctadecanoyl-sn-glycerol 3-phosphate -> 1,2-Diacyl-sn-glycerol (dioctadecanoyl, n-C18:0) + Phosphate  (cytosol)
   Genes: k79_96_1

105. Diacylglycerol kinase (n-C18:1)
   1,2-Diacyl-sn-glycerol (dioctadec-11-enoyl, n-C18:1) + ATP -> ADP + H+ + 1,2-dioctadec-11-enoyl-sn-glycerol 3-phosphate  (cytosol)
   Genes: k79_108_58

106. CDP-diacylglycerol synthetase (n-C18:1), EC 2.7.7.41
   CTP + H+ + 1,2-dioctadec-11-enoyl-sn-glycerol 3-phosphate -> CDP-1,2-dioctadec-11-enoylglycerol + Diphosphate  (cytosol)
   Genes: k79_31_20

107. Phosphatidate phosphatase (n-C18:1)
   H2O + 1,2-dioctadec-11-enoyl-sn-glycerol 3-phosphate -> 1,2-Diacyl-sn-glycerol (dioctadec-11-enoyl, n-C18:1) + Phosphate  (cytosol)
   Genes: k79_96_1